2026092.4 (emmamglass/bacterialvaginosis_interactions): Fructose and mannose metabolism
Organism: Bifidobacteriaceae bacterium GH005
5 reactions and 5 genes.
The model file names no subsystems; reactions are grouped by the subsystem or pathway that their identifiers have in BiGG, VMH, KEGG or MetaCyc, so a group may be only a fragment of its pathway.
Identifiers like ful:C4N20_04100 are KEGG genes, often of other species, which seem to stand in for this genome's matching genes.

reaction | equation | compartment | EC | gene rule | PMID
rxn33633_c: Mannose-1-Phosphate Guanylyltransferase | GTP + D-Mannose1-phosphate -> GDP-mannose + PPi | cytosol | 2.7.7.13 | ful:C4N20_04100 | -
rxn06224_c: Protein-N(pai)-phosphohistidine:sugar N(pai)-phosphotransferase | D-Mannitol + Protein N-pros-phosphohistidine <-> 1-O-phosphonato-D-mannitol + Protein histidine | cytosol | 2.7.1.69 | dat:HRM2_08670 | -
rxn32658_c: ATP:D-fructose 6-phosphotransferase | ATP + D-Fructose <-> ADP + H+ + 6-O-phosphonato-beta-D-fructofuranose | cytosol | 2.7.1.1, 2.7.1.4 | gva:HMPREF0424_0462 | -
rxn32754_c: D-Mannose 6-phosphate 1,6-phosphomutase | D-Mannose1-phosphate <-> D-mannose-6-phosphate | cytosol | 5.4.2.8 | fsl:EJO69_03760 | -
rxn38459_c: D-Fructose 1-phosphate D-glyceraldehyde-3-phosphate-lyase | D-fructose-1-phosphate <-> D-Glyceraldehyde + Glycerone-phosphate | cytosol | 4.1.2.13 | gva:HMPREF0424_0114 | -

Genes: ful:C4N20_04100, dat:HRM2_08670, gva:HMPREF0424_0462, fsl:EJO69_03760, gva:HMPREF0424_0114